One subsystem of Shuttleworthia_0 (cgj-tang/MAMBO_MCMC_run), a genome-scale metabolic model of an organism or community that the file does not name: 3 reactions and 3 genes.
The model file names no subsystems; reactions are grouped by the subsystem or pathway that their identifiers have in BiGG, VMH, KEGG or MetaCyc, so a group may be only a fragment of its pathway.

reaction | equation | compartment | EC | gene rule | PMID
L-Glutamate racemase | L-Glutamate ⇌ D-Glutamate | cytosol_0 | 5.1.1.3 | kb|g.2652.peg.177 | -
UDP-N-acetylmuramoyl-L-alanine:D-glutamate ligase(ADP-forming) | ATP + D-Glutamate + UDP-N-acetylmuramoyl-L-alanine → ADP + Phosphate + H+ + UDP-N-acetylmuramoyl-L-alanyl-D-glutamate | cytosol_0 | 6.3.2.9 | kb|g.2652.peg.970 | -
UDP-N-acetylmuramate:L-alanine ligase (ADP-forming) | ATP + L-Alanine + UDP-MurNAc → ADP + Phosphate + H+ + UDP-N-acetylmuramoyl-L-alanine | cytosol_0 | 6.3.2.8 | kb|g.2652.peg.332 | -

Subsystem: D-Glutamine and D-glutamate metabolism